One subsystem of AGORA2 Sarcina nov ERR1204026, a genome-scale metabolic model of Sarcina nov ERR1204026, version 2.01: 7 reactions and 6 genes.

1. inositol 2 dehydrogenase, EC 1.1.1.18
   myo-inositol + NAD+ => 2-Inosose + H+ + NADH  (cytosol)
   Genes: ERR1204026.contigs.RAST.CDS.370

2. 2-Inosose dehydratase, EC 4.2.1.44
   2-Inosose => D-2,3-Diketo 4-deoxy-epi-inositol + H2O  (cytosol)
   Genes: ERR1204026.contigs.RAST.CDS.372

3. D-2,3-Diketo 4-deoxy-epi-inositol dehydratase, EC 3.7.1
   D-2,3-Diketo 4-deoxy-epi-inositol + H2O => 2-deoxy-5-keto-D-gluconic acid + H+  (cytosol)
   Genes: ERR1204026.contigs.RAST.CDS.374

4. 5-deoxy-glucuronate isomerase (EC 5.3.1.-), EC 5.3.1.30
   5-Deoxy glucuronic acid <=> 2-deoxy-5-keto-D-gluconic acid  (cytosol)
   Genes: ERR1204026.contigs.RAST.CDS.375

5. 2-Deoxy-5-Keto-D-gluconate kinase, EC 2.7.1.92
   ATP + 2-deoxy-5-keto-D-gluconic acid => ADP + 6-phosphonato-5-dehydro-2-deoxy-D-gluconate(3-) + H+  (cytosol)
   Genes: ERR1204026.contigs.RAST.CDS.375 and ERR1204026.contigs.RAST.CDS.376

6. 2-Deoxy-5-keto-D-gluconate 6-phosphate aldolase, EC 4.1.2.29
   6-phosphonato-5-dehydro-2-deoxy-D-gluconate(3-) => Dihydroxyacetone phosphate + 3-oxopropanoate  (cytosol)
   Genes: ERR1204026.contigs.RAST.CDS.377

7. D-2,3-Dikety 4-deoxy-epi-inisitol dehydratase, EC 3.7.1.22
   D-2,3-Diketo 4-deoxy-epi-inositol + H2O => 5-Deoxy glucuronic acid + H+  (cytosol)
   Genes: ERR1204026.contigs.RAST.CDS.374

Subsystem: Inositol phosphate metabolism